One subsystem of 152 (SBRG/bigg_models), a genome-scale metabolic model of an organism or community that the file does not name: 11 reactions and 38 genes.

- Acetate + ATP ⇌ ADP + Acetyl phosphate in the cytosol. Acetate kinase (EC 2.7.2.1, 2.7.2.15), encoded by EKO11_0602 or EKO11_1469 or EKO11_1921.
- Phosphate + Acetyl-CoA ⇌ Acetyl phosphate + CoA in the cytosol. Phosphotransacetylase (EC 2.3.1.8), encoded by EKO11_1468 or EKO11_1280.
- ATP + CoA + Acetate → Diphosphate + AMP + Acetyl-CoA in the cytosol. Acetyl-CoA synthetase (EC 6.2.1.1), encoded by EKO11_4251.
- Acetaldehyde + CoA + NAD+ ⇌ NADH + H+ + Acetyl-CoA in the cytosol. Acetaldehyde dehydrogenase (acetylating) (EC 1.2.1.10), encoded by EKO11_3491 or EKO11_2613.
- Pyruvate + CoA + 2 flavodoxin semi oxidized ⇌ 2 Flavodoxin reduced + H+ + Acetyl-CoA + CO2 in the cytosol. Pyruvate synthase, encoded by (EKO11_3193 and EKO11_2436) or (EKO11_0836 and EKO11_2436).
- Ethanol + NAD+ ⇌ NADH + Acetaldehyde + H+ in the cytosol. Alcohol dehydrogenase (ethanol) (EC 1.1.1.1, 1.1.1.71), encoded by EKO11_2342 or EKO11_2613 or EKO11_3486.
- NAD+ + D-Lactate ⇌ NADH + H+ + Pyruvate in the cytosol. D-lactate dehydrogenase (EC 1.1.1.28), encoded by EKO11_1621 or EKO11_2433.
- Pyruvate + CoA → Acetyl-CoA + Formate in the cytosol. Pyruvate formate lyase (EC 2.3.1.54), encoded by (EKO11_2935 and EKO11_2934) or (EKO11_2935 and EKO11_0603) or (EKO11_4361 and EKO11_4360) or ((EKO11_2935 and EKO11_2934) and EKO11_1154).
- H+ + Formate → H2 + CO2 in the cytosol. Formate-hydrogen lyase, encoded by (EKO11_4240 and (EKO11_1253 and EKO11_1252 and EKO11_1251 and EKO11_1250 and EKO11_1249 and EKO11_1248 and EKO11_1247 and EKO11_1246 and hyfI and EKO11_1244)) or (EKO11_4240 and (EKO11_1055 and EKO11_1054 and EKO11_1247 and EKO11_1052 and EKO11_1051 and EKO11_1050)). Closed in the default model.
- flavodoxin-oxidized + Pyruvate + H+ + CoA → flavodoxin-reduced + CO2 + Acetyl-CoA in the cytosol. Pyruvate flavodoxin oxidoreductase (EC 1.2.7.-, 1.2.7.1), encoded by (EKO11_3193 and EKO11_2436) or (EKO11_0836 and EKO11_2436).
- H+ + Oxaloacetate → Pyruvate + CO2 in the cytosol. Oxaloacetate decarboxylase (EC 1.1.1.38, 1.1.1.40, 4.1.1.3), encoded by EKO11_1920.

Subsystem: Pyruvate Metabolism